The Consensus Genome-Scale Metabolic Model of Yeast (hongzhonglu/digital_cell_course): Transport [c, p]
Organism: Saccharomyces cerevisiae S288C
28 reactions and 1 gene.

1. ADP/ATP transporter
   ADP [peroxisome] + ATP [cytoplasm] + H+ [peroxisome] → ADP [cytoplasm] + ATP [peroxisome] + H+ [cytoplasm]
   Genes: ANT1

2. AMP/ATP transporter
   AMP [peroxisome] + ATP [cytoplasm] + H+ [peroxisome] → AMP [cytoplasm] + ATP [peroxisome] + H+ [cytoplasm]
   Genes: ANT1

3. 4-hydroxy-2-oxoglutarate transport
   4-hydroxy-2-oxoglutarate [cytoplasm] ⇌ 4-hydroxy-2-oxoglutarate [peroxisome]

4. acetylcarnitine transport
   O-acetylcarnitine [peroxisome] → O-acetylcarnitine [cytoplasm]

5. AKG transporter, peroxisome
   2-oxoglutarate [cytoplasm] ⇌ 2-oxoglutarate [peroxisome]

6. aspartate-glutamate transporter
   L-aspartate [cytoplasm] + L-glutamate [peroxisome] ⇌ L-aspartate [peroxisome] + L-glutamate [cytoplasm]

7. carnitine transport
   (R)-carnitine [cytoplasm] → (R)-carnitine [peroxisome]

8. carnitine-acetylcarnitine carrier
   (R)-carnitine [cytoplasm] + O-acetylcarnitine [peroxisome] → (R)-carnitine [peroxisome] + O-acetylcarnitine [cytoplasm]

9. CO2 transport
   CO2 [cytoplasm] ⇌ CO2 [peroxisome]

10. coenzyme A transport
   CoA [peroxisome] ⇌ CoA [cytoplasm]

11. diphosphate transport
   diphosphate [cytoplasm] ⇌ diphosphate [peroxisome]

12. fatty acid transport
   octanoate [cytoplasm] ⇌ octanoate [peroxisome]

13. glyoxylate transport
   glyoxylate [cytoplasm] ⇌ glyoxylate [peroxisome]

14. H+ diffusion
   H+ [cytoplasm] ⇌ H+ [peroxisome]

15. L-erythro-4-hydroxyglutamate transport
   erythro-4-hydroxy-L-glutamic acid [cytoplasm] ⇌ erythro-4-hydroxy-L-glutamic acid [peroxisome]

16. NMN transport
   NMN [cytoplasm] ⇌ NMN [peroxisome]

17. O2 transport
   oxygen [cytoplasm] ⇌ oxygen [peroxisome]

18. oxidized thioredoxin transport
   TRX1 disulphide [cytoplasm] ⇌ TRX1 disulphide [peroxisome]

19. reduced thioredoxin transport
   TRX1 [cytoplasm] ⇌ TRX1 [peroxisome]

20. tyrosine transport
   L-tyrosine [cytoplasm] ⇌ L-tyrosine [peroxisome]

21. water diffusion
   H2O [cytoplasm] ⇌ H2O [peroxisome]

22. butyrate (n-C4:0) transport, cytoplasm-peroxisome
   butyrate [cytoplasm] ⇌ butyrate [peroxisome]

23. hexanoate (n-C6:0) transport, cytoplasm-peroxisome
   hexanoate [cytoplasm] ⇌ hexanoate [peroxisome]

24. 3-(4-hydroxyphenyl)pyruvate transport
   3-(4-hydroxyphenyl)pyruvate [cytoplasm] + H+ [cytoplasm] ⇌ 3-(4-hydroxyphenyl)pyruvate [peroxisome] + H+ [peroxisome]
   Note: added after Gapfilling (PR #185); seed:rxn09802; unknown transporter

25. propionate transport, cytosol
   propionate [peroxisome] ⇌ propionate [cytoplasm]
   Note: added for FA ester pathways (PR #190)

26. citrate/isocitrate antiport
   citrate [cytoplasm] + isocitrate [peroxisome] ⇌ citrate [peroxisome] + isocitrate [cytoplasm]

27. citrate/malate antiport
   (S)-malate [cytoplasm] + citrate [peroxisome] ⇌ (S)-malate [peroxisome] + citrate [cytoplasm]

28. malate/oxaloacetate shuttle
   (S)-malate [peroxisome] + oxaloacetate [cytoplasm] ⇌ (S)-malate [cytoplasm] + oxaloacetate [peroxisome]